Klebsiella_oxytoca_Metacyc (JunGeng/Microbiota-D3), a genome-scale metabolic model of Klebsiella oxytoca: subsystems with one or two reactions (part 2 of 7)

L-glutamine biosynthesis I
1. glutamine synthetase;L-glutamine synthetase;cytosolic glutamine synthetase (GLUTAMINESYN-RXN), EC 6.3.1.2
   ammonium + ATP + L-glutamate => ADP + L-glutamine + H+ + phosphate  (system)
   Genes: WP_004127100.1

nitrate reduction II (assimilatory)
1. glutamine synthetase;L-glutamine synthetase;cytosolic glutamine synthetase (GLUTAMINESYN-RXN), EC 6.3.1.2
   ammonium + ATP + L-glutamate => ADP + L-glutamine + H+ + phosphate  (system)
   Genes: WP_004127100.1

L-glutamine degradation I
1. glutaminase;glutaminase B (GLUTAMIN-RXN), EC 3.5.1.38, 3.5.1.2
   L-glutamine + H2O => ammonium + L-glutamate  (system)
   Genes: WP_014228450.1 or WP_014229486.1 or WP_047724246.1

4-aminobutanoate degradation V
1. glutamate dehydrogenase (NAD-dependent);NAD-dependent glutamate dehydrogenase (GLUTAMATE-DEHYDROGENASE-RXN), EC 1.4.1.2
   L-glutamate + NAD+ + H2O => 2-oxoglutarate + ammonium + NADH + H+  (system)
   Genes: WP_014229200.1
2. 4-aminobutyrate transaminase;gamma-aminobutyrate transaminase;4-aminobutyrate aminotransferase (GABATRANSAM-RXN), EC 2.6.1.19
   2-oxoglutarate + 4-aminobutanoate <=> L-glutamate + succinate semialdehyde  (system)
   Genes: WP_032751581.1

ethylene biosynthesis IV (engineered)
1. glutamate dehydrogenase (NAD-dependent);NAD-dependent glutamate dehydrogenase (GLUTAMATE-DEHYDROGENASE-RXN), EC 1.4.1.2
   L-glutamate + NAD+ + H2O => 2-oxoglutarate + ammonium + NADH + H+  (system)
   Genes: WP_014229200.1

L-glutamate degradation I
1. glutamate dehydrogenase (NAD-dependent);NAD-dependent glutamate dehydrogenase (GLUTAMATE-DEHYDROGENASE-RXN), EC 1.4.1.2
   L-glutamate + NAD+ + H2O => 2-oxoglutarate + ammonium + NADH + H+  (system)
   Genes: WP_014229200.1

3,3'-disulfanediyldipropannoate degradation
1. 3-mercaptopropionate dioxygenase (RXN-15364)
   3-sulfanylpropanoate + oxygen => 3-sulfinopropionate + H+  (system)
   Genes: WP_032749846.1
   Evidence: PMID 23354747

3,3'-thiodipropanoate degradation
1. 3-mercaptopropionate dioxygenase (RXN-15364)
   3-sulfanylpropanoate + oxygen => 3-sulfinopropionate + H+  (system)
   Genes: WP_032749846.1
   Evidence: PMID 23354747

beta-D-glucuronide and D-glucuronate degradation
1. D-glucuronate isomerase (GLUCUROISOM-RXN), EC 5.3.1.12
   aldehydo-D-glucuronate <=> (2S,3S,4S)-2,3,4,6-tetrahydroxy-5-oxohexanoate  (system)
   Genes: WP_047722887.1

cytidylyl molybdenum cofactor biosynthesis
1. molybdenum cofactor cytidylyltransferase (RXN0-6254), EC 2.7.7.76
   MoO2-molybdopterin cofactor + CTP + H+ => cytidylyl molybdenum cofactor + diphosphate  (system)
   Genes: WP_014838779.1

anthocyanidin modification (Arabidopsis)
1. cyanidin 3-O-[2"-O-(2"'-O-(sinapoyl) xylosyl) 6"-O-(p-O-(glucosyl)-p-coumaroyl) glucoside] 5-O-[6""-O-(malonyl) glucoside] sinapoylglucose glucosyltransferase (RXN-15333)
   1-O-sinapoyl-beta-D-glucose + cyanidin 3-O-[2"-O-(2"'-O-(sinapoyl) xylosyl) 6"-O-(p-coumaroyl) glucoside] 5-O-[6""-O-(malonyl) glucoside => cyanidin 3-O-[2"-O-(2"'-O-(sinapoyl) xylosyl) 6"-O-(p-O-(glucosyl)-p-coumaroyl) glucoside] 5-O-[6""-O-(malonyl) glucoside + H+ + sinapate  (system)
   Genes: WP_025105825.1
   Evidence: PMID 23298714

chitin degradation I (archaea)
1. glucosamine 6-phosphate isomerase;glucosamine-6-phosphate deaminase (GLUCOSAMINE-6-P-DEAMIN-RXN), EC 3.5.99.6
   alpha-D-glucosamine 6-phosphate + H2O <=> ammonium + beta-D-fructofuranose 6-phosphate  (system)
   Genes: WP_004130458.1

N-acetylglucosamine degradation I
1. glucosamine 6-phosphate isomerase;glucosamine-6-phosphate deaminase (GLUCOSAMINE-6-P-DEAMIN-RXN), EC 3.5.99.6
   alpha-D-glucosamine 6-phosphate + H2O <=> ammonium + beta-D-fructofuranose 6-phosphate  (system)
   Genes: WP_004130458.1
2. N-acetylglucosamine-6-phosphate deacetylase (NAG6PDEACET-RXN), EC 3.5.1.25
   N-Acetyl-D-glucosamine 6-phosphate + H2O => acetate + D-Glucosamine phosphate  (system)
   Genes: WP_014228413.1

D-gluconate degradation
1. D-gluconate kinase;gluconokinase (GLUCONOKIN-RXN), EC 2.7.1.12
   ATP + D-gluconate => ADP + D-gluconate 6-phosphate + H+  (system)
   Genes: WP_004854998.1

L-idonate degradation
1. D-gluconate kinase;gluconokinase (GLUCONOKIN-RXN), EC 2.7.1.12
   ATP + D-gluconate => ADP + D-gluconate 6-phosphate + H+  (system)
   Genes: WP_004854998.1
2. 5-keto-D-gluconate 5-reductase (GLUCONATE-5-DEHYDROGENASE-RXN), EC 1.1.1.69
   D-gluconate + NAD(P)+ <=> 5-dehydro-D-gluconate + NADH-P-OR-NOP + H+  (system)
   Genes: WP_014228137.1 or WP_032694641.1

sorbitol biosynthesis II
1. D-gluconate kinase;gluconokinase (GLUCONOKIN-RXN), EC 2.7.1.12
   ATP + D-gluconate => ADP + D-gluconate 6-phosphate + H+  (system)
   Genes: WP_004854998.1

pseudouridine degradation
1. pseudouridine-5'-phosphate glycosidase (RXN0-5398), EC 4.2.1.70
   ribose-5-phosphate + uracil <=> pseudouridine 5'-phosphate + H2O  (system)
   Genes: WP_004852691.1
2. pseudouridine kinase (PSEUDOURIDINE-KINASE-RXN), EC 2.7.1.83
   ATP + pseudouridine => ADP + H+ + pseudouridine 5'-phosphate  (system)
   Genes: WP_047723222.1 or WP_047723224.1

trehalose degradation II (cytosolic)
1. glucokinase;alpha-D-glucopyranose 6-kinase;ATP:D-glucose 6-phosphotransferase;hexokinase (GLUCOKIN-RXN), EC 2.7.1.1, 2.7.1.2
   ATP + D-Glucose => ADP + D-glucose-6-phosphate + H+  (system)
   Genes: WP_004852938.1 or WP_009654343.1 or WP_014229533.1 or WP_025106389.1 or WP_047723136.1
2. trehalase (TREHALA-RXN), EC 3.2.1.28
   alpha,alpha-trehalose + H2O => alpha-D-glucopyranose + beta-D-glucopyranose  (system)
   Genes: WP_014227158.1 or WP_047723592.1

trehalose degradation IV
1. glucokinase;alpha-D-glucopyranose 6-kinase;ATP:D-glucose 6-phosphotransferase;hexokinase (GLUCOKIN-RXN), EC 2.7.1.1, 2.7.1.2
   ATP + D-Glucose => ADP + D-glucose-6-phosphate + H+  (system)
   Genes: WP_004852938.1 or WP_009654343.1 or WP_014229533.1 or WP_025106389.1 or WP_047723136.1

trehalose degradation I (low osmolarity)
1. trehalose-6-phosphate hydrolase (TRE6PHYDRO-RXN), EC 3.2.1.93
   alpha,alpha-trehalose 6-phosphate + H2O => D-glucose-6-phosphate + D-Glucose  (system)
   Genes: WP_032747671.1 or WP_032749759.1
2. glucokinase;alpha-D-glucopyranose 6-kinase;ATP:D-glucose 6-phosphotransferase;hexokinase (GLUCOKIN-RXN), EC 2.7.1.1, 2.7.1.2
   ATP + D-Glucose => ADP + D-glucose-6-phosphate + H+  (system)
   Genes: WP_004852938.1 or WP_009654343.1 or WP_014229533.1 or WP_025106389.1 or WP_047723136.1

trehalose degradation V
1. glucokinase;alpha-D-glucopyranose 6-kinase;ATP:D-glucose 6-phosphotransferase;hexokinase (GLUCOKIN-RXN), EC 2.7.1.1, 2.7.1.2
   ATP + D-Glucose => ADP + D-glucose-6-phosphate + H+  (system)
   Genes: WP_004852938.1 or WP_009654343.1 or WP_014229533.1 or WP_025106389.1 or WP_047723136.1
2. phosphoglucomutase;alpha-phosphoglucomutase (PHOSPHOGLUCMUT-RXN), EC 5.4.2.2
   alpha-D-glucopyranose 1-phosphate <=> D-glucose-6-phosphate  (system)
   Genes: WP_004197675.1 or WP_014228422.1

GDP-glucose biosynthesis
1. glucokinase;alpha-D-glucopyranose 6-kinase;ATP:D-glucose 6-phosphotransferase;hexokinase (GLUCOKIN-RXN), EC 2.7.1.1, 2.7.1.2
   ATP + D-Glucose => ADP + D-glucose-6-phosphate + H+  (system)
   Genes: WP_004852938.1 or WP_009654343.1 or WP_014229533.1 or WP_025106389.1 or WP_047723136.1
2. phosphoglucomutase;alpha-phosphoglucomutase (PHOSPHOGLUCMUT-RXN), EC 5.4.2.2
   alpha-D-glucopyranose 1-phosphate <=> D-glucose-6-phosphate  (system)
   Genes: WP_004197675.1 or WP_014228422.1

oleate beta-oxidation (thioesterase-dependent, yeast)
1. Delta3-cis-Delta2-trans-enoyl-CoA isomerase;Delta3,Delta2-enoyl-CoA isomerase (RXN0-5391), EC 5.3.3.8
   (2E,5Z)-tetradecenoyl-CoA <=> (3E,5Z)-tetradeca-3,5-dienoyl-CoA  (system)
   Genes: WP_047722749.1
2. acyl-CoA thioesterase (RXN0-5390)
   (3E,5Z)-tetradeca-3,5-dienoyl-CoA + H2O => coenzyme A + (3E,5Z)-tetradecadienoate + H+  (system)
   Genes: WP_032748261.1

D-glucarate degradation II
1. D-glucarate dehydratase (GLUCARDEHYDRA-RXN), EC 4.2.1.40
   D-glucarate => 5-dehydro-4-deoxy-D-glucarate + H2O  (system)
   Genes: WP_014226600.1 or WP_047722989.1

UDP-alpha-D-glucose biosynthesis I
1. UTP-glucose-1-phosphate uridylyltransferase;UTP--glucose-1-phosphate uridylyltransferase;UDP-glucose pyrophosphorylase;UTPmdashglucose-1-phosphate uridylyltransferase;UTP:glucose-1-phosphate uridylyltransferase;UDP-galactose/glucose pyrophosphorylase;UDP-D-glucose pyrophosphorylase (GLUC1PURIDYLTRANS-RXN), EC 2.7.7.64, 2.7.7.9
   alpha-D-glucopyranose 1-phosphate + H+ + UTP <=> UDP-alpha-D-glucose + diphosphate  (system)
   Genes: WP_025108234.1 or WP_142988955.1
   Evidence: PMID 16829585
2. phosphoglucomutase;alpha-phosphoglucomutase (PHOSPHOGLUCMUT-RXN), EC 5.4.2.2
   alpha-D-glucopyranose 1-phosphate <=> D-glucose-6-phosphate  (system)
   Genes: WP_004197675.1 or WP_014228422.1

glycogen biosynthesis I (from ADP-D-Glucose)
1. ADP-glucose pyrophosphorylase;glucose 1-phosphate adenylyltransferase;glucose-1-phosphate adenylyltransferase (GLUC1PADENYLTRANS-RXN), EC 2.7.7.27
   ATP + alpha-D-glucopyranose 1-phosphate + H+ => ADP-alpha-D-glucose + diphosphate  (system)
   Genes: glgC [WP_004106488.1] or WP_015632388.1 or WP_021314389.1 or WP_047724694.1
2. phosphoglucomutase;alpha-phosphoglucomutase (PHOSPHOGLUCMUT-RXN), EC 5.4.2.2
   alpha-D-glucopyranose 1-phosphate <=> D-glucose-6-phosphate  (system)
   Genes: WP_004197675.1 or WP_014228422.1

superpathway of glycolysis and the Entner-Doudoroff pathway
1. glucose-6-phosphate dehydrogenase;glucose-6-phosphate 1-dehydrogenase;NADP+-dependent glucose-6-phosphate dehydrogenase (GLU6PDEHYDROG-RXN), EC 1.1.1.49
   D-glucose-6-phosphate + NADP+ => 6-phospho D-glucono-1,5-lactone + NADPH + H+  (system)
   Genes: WP_047723546.1
2. 6-phosphogluconolactonase (6PGLUCONOLACT-RXN), EC 3.1.1.31
   6-phospho D-glucono-1,5-lactone + H2O => D-gluconate 6-phosphate + H+  (system)
   Genes: WP_014228470.1 or WP_032718870.1

NAD/NADP-NADH/NADPH cytosolic interconversion (yeast)
1. glucose-6-phosphate dehydrogenase;glucose-6-phosphate 1-dehydrogenase;NADP+-dependent glucose-6-phosphate dehydrogenase (GLU6PDEHYDROG-RXN), EC 1.1.1.49
   D-glucose-6-phosphate + NADP+ => 6-phospho D-glucono-1,5-lactone + NADPH + H+  (system)
   Genes: WP_047723546.1
2. NAD kinase;NAD(+) kinase (NAD-KIN-RXN), EC 2.7.1.23
   ATP + NAD+ => ADP + NADP+ + H+  (system)
   Genes: WP_004123797.1

Escherichia coli serotype O9a O-antigen biosynthesis
1. undecaprenyl-phosphate N-acetylglucosaminyl 1-phosphate transferase;UDP-N-acetylglucosaminemdashundecaprenyl-phosphate N-acetylglucosaminephosphotransferase (GLCNACPTRANS-RXN), EC 2.7.8.33
   di-trans,octa-cis-undecaprenyl phosphate + UDP-N-acetyl-alpha-D-glucosamine => N-acetyl-alpha-D-glucosaminyldiphospho-ditrans,octacis-undecaprenol + UMP  (system)
   Genes: WP_004097511.1

poly(3-O-beta-D-glucopyranosyl-N-acetylgalactosamine 1-phosphate) wall teichoic acid biosynthesis
1. undecaprenyl-phosphate N-acetylglucosaminyl 1-phosphate transferase;UDP-N-acetylglucosaminemdashundecaprenyl-phosphate N-acetylglucosaminephosphotransferase (GLCNACPTRANS-RXN), EC 2.7.8.33
   di-trans,octa-cis-undecaprenyl phosphate + UDP-N-acetyl-alpha-D-glucosamine => N-acetyl-alpha-D-glucosaminyldiphospho-ditrans,octacis-undecaprenol + UMP  (system)
   Genes: WP_004097511.1
2. UDP-N-acetylglucosamine 2-epimerase;UDP-N-acetyl glucosamine 2-epimerase (UDPGLCNACEPIM-RXN), EC 5.1.3.14
   UDP-N-acetyl-alpha-D-glucosamine <=> UDP-N-acetyl-alpha-D-mannosamine  (system)
   Genes: WP_071846046.1

poly(ribitol phosphate) wall teichoic acid biosynthesis II (S. aureus)
1. undecaprenyl-phosphate N-acetylglucosaminyl 1-phosphate transferase;UDP-N-acetylglucosaminemdashundecaprenyl-phosphate N-acetylglucosaminephosphotransferase (GLCNACPTRANS-RXN), EC 2.7.8.33
   di-trans,octa-cis-undecaprenyl phosphate + UDP-N-acetyl-alpha-D-glucosamine => N-acetyl-alpha-D-glucosaminyldiphospho-ditrans,octacis-undecaprenol + UMP  (system)
   Genes: WP_004097511.1
2. UDP-N-acetylglucosamine 2-epimerase;UDP-N-acetyl glucosamine 2-epimerase (UDPGLCNACEPIM-RXN), EC 5.1.3.14
   UDP-N-acetyl-alpha-D-glucosamine <=> UDP-N-acetyl-alpha-D-mannosamine  (system)
   Genes: WP_071846046.1

poly(glycerol phosphate) wall teichoic acid biosynthesis
1. undecaprenyl-phosphate N-acetylglucosaminyl 1-phosphate transferase;UDP-N-acetylglucosaminemdashundecaprenyl-phosphate N-acetylglucosaminephosphotransferase (GLCNACPTRANS-RXN), EC 2.7.8.33
   di-trans,octa-cis-undecaprenyl phosphate + UDP-N-acetyl-alpha-D-glucosamine => N-acetyl-alpha-D-glucosaminyldiphospho-ditrans,octacis-undecaprenol + UMP  (system)
   Genes: WP_004097511.1
2. UDP-N-acetylglucosamine 2-epimerase;UDP-N-acetyl glucosamine 2-epimerase (UDPGLCNACEPIM-RXN), EC 5.1.3.14
   UDP-N-acetyl-alpha-D-glucosamine <=> UDP-N-acetyl-alpha-D-mannosamine  (system)
   Genes: WP_071846046.1

beta-D-galactosaminyl-(1rarr3)-N-acetyl-alpha-D-galactosamine biosynthesis
1. undecaprenyl-phosphate N-acetylglucosaminyl 1-phosphate transferase;UDP-N-acetylglucosaminemdashundecaprenyl-phosphate N-acetylglucosaminephosphotransferase (GLCNACPTRANS-RXN), EC 2.7.8.33
   di-trans,octa-cis-undecaprenyl phosphate + UDP-N-acetyl-alpha-D-glucosamine => N-acetyl-alpha-D-glucosaminyldiphospho-ditrans,octacis-undecaprenol + UMP  (system)
   Genes: WP_004097511.1

Escherichia coli serotype O86 O-antigen biosynthesis
1. undecaprenyl-phosphate N-acetylglucosaminyl 1-phosphate transferase;UDP-N-acetylglucosaminemdashundecaprenyl-phosphate N-acetylglucosaminephosphotransferase (GLCNACPTRANS-RXN), EC 2.7.8.33
   di-trans,octa-cis-undecaprenyl phosphate + UDP-N-acetyl-alpha-D-glucosamine => N-acetyl-alpha-D-glucosaminyldiphospho-ditrans,octacis-undecaprenol + UMP  (system)
   Genes: WP_004097511.1

2-O-alpha-mannosyl-D-glycerate degradation
1. glycerate 2-kinase (GKI-RXN), EC 2.7.1.165
   ATP + (R)-glycerate => 2-phospho-D-glycerate + ADP + H+  (system)
   Genes: WP_014226599.1 or WP_032748359.1 or WP_047722884.1 or WP_047722942.1

ribose phosphorylation
1. D-ribose pyranase (RXN0-5304), EC 5.4.99.62
   beta-D-ribopyranose <=> beta-D-ribofuranose  (system)
   Genes: WP_004855789.1
2. ribokinase (RIBOKIN-RXN), EC 2.7.1.15
   ATP + D-Ribose => ADP + ribose-5-phosphate + H+  (system)
   Genes: WP_047722945.1 or WP_047724870.1

gentisate degradation I
1. gentisate 1,2-dioxygenase (GENTISATE-12-DIOXYGENASE-RXN), EC 1.13.11.4
   gentisate + oxygen => 3-maleylpyruvate + H+  (system)
   Genes: WP_025106756.1
2. 3-fumarylpyruvate hydrolase (RXN-10445), EC 3.7.1.20
   3-fumarylpyruvate + H2O => fumarate + H+ + pyruvate  (system)
   Genes: WP_014230148.1
   Evidence: PMID 2256782

gentisate degradation II
1. gentisate 1,2-dioxygenase (GENTISATE-12-DIOXYGENASE-RXN), EC 1.13.11.4
   gentisate + oxygen => 3-maleylpyruvate + H+  (system)
   Genes: WP_025106756.1

salicylate degradation IV
1. gentisate 1,2-dioxygenase (GENTISATE-12-DIOXYGENASE-RXN), EC 1.13.11.4
   gentisate + oxygen => 3-maleylpyruvate + H+  (system)
   Genes: WP_025106756.1

L-galactonate degradation
1. L-galactonate 5-dehydrogenase;L-galactonate oxidoreductase (RXN0-5229), EC 1.1.1.414
   aldehydo-L-galactonate + NAD+ <=> D-tagaturonate + NADH + H+  (system)
   Genes: WP_032747812.1

tetrahydrofolate salvage from 5,10-methenyltetrahydrofolate
1. methenyl tetrahydrofolate cyclohydrolase;methenyltetrahydrofolate cyclohydrolase;5,10-methenyltetrahydrofolate 5-hydrolase (decyclizing);5,10-methenyl-tetrahydropteroyl-[gamma-Glu] 5-hydrolase (decyclizing) (METHENYLTHFCYCLOHYDRO-RXN), EC 3.5.4.9
   5-10-METHENYL-THF-GLU-N + H2O <=> FORMYL-THF-GLU-N + H+  (system)
   Genes: folD [WP_004099791.1]
2. phosphoribosylglycinamide formyltransferase (GART-RXN), EC 2.1.2.2
   N1-(5-phospho-beta-D-ribosyl)glycinamide + FORMYL-THF-GLU-N <=> N2-formyl-N1-(5-phospho-beta-D-ribosyl)glycinamide + H+ + H4PteGlun  (system)
   Genes: WP_004853109.1

cyanate degradation
1. carbonic anhydrase;carbonate dehydratase;beta-carbonic anhydrase (RXN0-5224), EC 4.2.1.1
   hydrogencarbonate + H+ <=> CO2 + H2O  (system)
   Genes: WP_004119381.1 or WP_032751514.1
   Evidence: PMID 2433278

CO2 fixation into oxaloacetate (anaplerotic)
1. carbonic anhydrase;carbonate dehydratase;beta-carbonic anhydrase (RXN0-5224), EC 4.2.1.1
   hydrogencarbonate + H+ <=> CO2 + H2O  (system)
   Genes: WP_004119381.1 or WP_032751514.1
   Evidence: PMID 2433278
2. phosphoenolpyruvate carboxylase (PEPCARBOX-RXN), EC 4.1.1.31
   hydrogencarbonate + phosphoenolpyruvate => oxaloacetate + phosphate  (system)
   Genes: WP_032747324.1

aminopropylcadaverine biosynthesis
1. lysine decarboxylase;L-lysine decarboxylase (LYSDECARBOX-RXN), EC 4.1.1.18
   L-lysine + H+ => cadaverine + CO2  (system)
   Genes: WP_004848492.1 or WP_025107388.1
2. aminopropylcadaverine synthase (RXN0-5217)
   cadaverine + S-adenosyl 3-(methylsulfanyl)propylamine => S-methyl-5'-thioadenosine + aminopropylcadaverine + H+  (system)
   Genes: WP_004098658.1

pectin degradation II
1. D-galacturonate isomerase (GALACTUROISOM-RXN), EC 5.3.1.12
   aldehydo-D-galacturonate <=> D-tagaturonate  (system)
   Genes: WP_047722887.1

D-galactose detoxification
1. galactokinase (GALACTOKIN-RXN), EC 2.7.1.6
   alpha-D-galactopyranose + ATP <=> ADP + alpha-D-galactose 1-phosphate + H+  (system)
   Genes: WP_032748787.1
2. UDP-glucose 4-epimerase;UDP-galactose 4-epimerase;UDP-D-glucose/UDP-D-galactose 4-epimerase;UDP-glucose-4-epimerase (UDPGLUCEPIM-RXN), EC 5.1.3.2
   UDP-alpha-D-glucose <=> UDP-alpha-D-galactose  (system)
   Genes: WP_004130603.1

D-altritol and galactitol degradation
1. galactitol 2-dehydrogenase (GALACTITOL-2-DEHYDROGENASE-RXN), EC 1.1.1.16
   galactitol + NAD+ => NADH + H+ + keto-D-tagatose  (system)
   Genes: WP_047724275.1

D-galactarate degradation II
1. galactarate dehydratase;D-galactarate dehydratase (GALACTARDEHYDRA-RXN), EC 4.2.1.42
   D-galactarate => 5-dehydro-4-deoxy-D-glucarate + H2O  (system)
   Genes: WP_047722882.1

4-aminobutanoate degradation II
1. 4-aminobutyrate transaminase;gamma-aminobutyrate transaminase;4-aminobutyrate aminotransferase (GABATRANSAM-RXN), EC 2.6.1.19
   2-oxoglutarate + 4-aminobutanoate <=> L-glutamate + succinate semialdehyde  (system)
   Genes: WP_032751581.1
2. NADP+-dependent succinate-semialdehyde dehydrogenase;succinate semialdehyde dehydrogenase;succinate-semialdehyde dehydrogenase (NADP+) (SUCCSEMIALDDEHYDROG-RXN), EC 1.2.1.79
   NADP+ + succinate semialdehyde + H2O => NADPH + 2 H+ + succinate  (system)
   Genes: WP_032693007.1 or WP_032748090.1

GABA shunt
1. 4-aminobutyrate transaminase;gamma-aminobutyrate transaminase;4-aminobutyrate aminotransferase (GABATRANSAM-RXN), EC 2.6.1.19
   2-oxoglutarate + 4-aminobutanoate <=> L-glutamate + succinate semialdehyde  (system)
   Genes: WP_032751581.1
2. succinate semialdehyde dehydrogenase, NAD+-dependent;succinate-semialdehyde dehydrogenase (NAD+) (SUCCINATE-SEMIALDEHYDE-DEHYDROGENASE-RXN), EC 1.2.1.24
   NAD+ + succinate semialdehyde + H2O => NADH + 2 H+ + succinate  (system)
   Genes: WP_025106246.1 or WP_047723753.1

4-aminobutanoate degradation III
1. 4-aminobutyrate transaminase;gamma-aminobutyrate transaminase;4-aminobutyrate aminotransferase (GABATRANSAM-RXN), EC 2.6.1.19
   2-oxoglutarate + 4-aminobutanoate <=> L-glutamate + succinate semialdehyde  (system)
   Genes: WP_032751581.1

4-aminobutanoate degradation I
1. 4-aminobutyrate transaminase;gamma-aminobutyrate transaminase;4-aminobutyrate aminotransferase (GABATRANSAM-RXN), EC 2.6.1.19
   2-oxoglutarate + 4-aminobutanoate <=> L-glutamate + succinate semialdehyde  (system)
   Genes: WP_032751581.1
2. succinate semialdehyde dehydrogenase, NAD+-dependent;succinate-semialdehyde dehydrogenase (NAD+) (SUCCINATE-SEMIALDEHYDE-DEHYDROGENASE-RXN), EC 1.2.1.24
   NAD+ + succinate semialdehyde + H2O => NADH + 2 H+ + succinate  (system)
   Genes: WP_025106246.1 or WP_047723753.1

felinine and 3-methyl-3-sulfanylbutan-1-ol biosynthesis
1. 2-iminopropanoate deaminase (RXN-15127), EC 3.5.99.10
   2-iminopropanoate + H2O => ammonium + pyruvate  (system)
   Genes: WP_004097745.1 or WP_009652347.1

D-serine degradation
1. 2-iminopropanoate deaminase (RXN-15127), EC 3.5.99.10
   2-iminopropanoate + H2O => ammonium + pyruvate  (system)
   Genes: WP_004097745.1 or WP_009652347.1

L-cysteine degradation II
1. 2-iminopropanoate deaminase (RXN-15127), EC 3.5.99.10
   2-iminopropanoate + H2O => ammonium + pyruvate  (system)
   Genes: WP_004097745.1 or WP_009652347.1

L-serine degradation
1. 2-iminopropanoate deaminase (RXN-15127), EC 3.5.99.10
   2-iminopropanoate + H2O => ammonium + pyruvate  (system)
   Genes: WP_004097745.1 or WP_009652347.1

L-cysteine biosynthesis III (from L-homocysteine)
1. 2-iminobutanoate deaminase (RXN-15123), EC 3.5.99.10
   2-iminobutanoate + H+ + H2O => 2-oxobutanoate + ammonium  (system)
   Genes: WP_004097745.1 or WP_009652347.1
2. cystathionine beta-synthase (CYSTATHIONINE-BETA-SYNTHASE-RXN), EC 4.2.1.22
   L-homocysteine + L-serine <=> L-cystathionine + H2O  (system)
   Genes: WP_047722911.1

L-methionine degradation II
1. 2-iminobutanoate deaminase (RXN-15123), EC 3.5.99.10
   2-iminobutanoate + H+ + H2O => 2-oxobutanoate + ammonium  (system)
   Genes: WP_004097745.1 or WP_009652347.1

hypoglycin biosynthesis
1. 2-iminobutanoate deaminase (RXN-15123), EC 3.5.99.10
   2-iminobutanoate + H+ + H2O => 2-oxobutanoate + ammonium  (system)
   Genes: WP_004097745.1 or WP_009652347.1

sucrose degradation VII (sucrose 3-dehydrogenase)
1. fructokinase;ATP:D-fructose 6-phosphotransferase;manno(fructo)kinase (FRUCTOKINASE-RXN), EC 2.7.1.4
   ATP + beta-D-fructofuranose => ADP + beta-D-fructofuranose 6-phosphate + H+  (system)
   Genes: WP_003029584.1 or WP_025106272.1 or WP_025107095.1 or WP_032751860.1 or WP_047723018.1 or WP_047724322.1

D-sorbitol degradation I
1. fructokinase;ATP:D-fructose 6-phosphotransferase;manno(fructo)kinase (FRUCTOKINASE-RXN), EC 2.7.1.4
   ATP + beta-D-fructofuranose => ADP + beta-D-fructofuranose 6-phosphate + H+  (system)
   Genes: WP_003029584.1 or WP_025106272.1 or WP_025107095.1 or WP_032751860.1 or WP_047723018.1 or WP_047724322.1
2. D-sorbitol dehydrogenase;L-sorbitol dehydrogenase (RXN-7644), EC 1.1.1.14
   NAD+ + D-sorbitol <=> keto-D-fructose + NADH + H+  (system)
   Genes: WP_047725081.1
   Evidence: PMID 19723296, 21212945

methyl phomopsenoate biosynthesis
1. farnesyl diphosphate synthase;omega,E,E-farnesyl diphosphate synthase;farnesyl pyrophosphate synthase (FPPSYN-RXN), EC 2.5.1.10
   isopentenyl diphosphate + geranyl diphosphate => (2E,6E)-farnesyl diphosphate + diphosphate  (system)
   Genes: WP_004848218.1

monoacylglycerol metabolism (yeast)
1. 1-oleoylglycerol lipase (RXN-15089), EC 3.1.1.23
   1-oleoyl-sn-glycerol + H2O => glycerol + oleate + H+  (system)
   Genes: WP_004854871.1
   Evidence: PMID 20554061

carbon tetrachloride degradation II
1. NADP-dependent formate dehydrogenase (FORMATE-DEHYDROGENASE-NADP+-RXN), EC 1.17.1.10
   formate + NADP+ <=> CO2 + NADPH  (system)
   Genes: WP_004851914.1

5,6-dimethylbenzimidazole biosynthesis I (aerobic)
1. riboflavin kinase (RIBOFLAVINKIN-RXN), EC 2.7.1.26
   ATP + riboflavin => ADP + FMN + H+  (system)
   Genes: WP_004098483.1
2. FMN reductase [NAD(P)H] (FMNREDUCT-RXN), EC 1.5.1.39
   FMN + NADH-P-OR-NOP + 2 H+ => FMNH2 + NAD(P)+  (system)
   Genes: WP_047722750.1

bacterial bioluminescence
1. FMN reductase [NAD(P)H] (FMNREDUCT-RXN), EC 1.5.1.39
   FMN + NADH-P-OR-NOP + 2 H+ => FMNH2 + NAD(P)+  (system)
   Genes: WP_047722750.1
2. FMN reductase (NADPH) (RXN-12444), EC 1.5.1.38
   FMN + NADPH + 2 H+ => FMNH2 + NADP+  (system)
   Genes: WP_009653287.1

GDP-D-glycero-alpha-D-manno-heptose biosynthesis
1. D-sedoheptulose 7-phosphate isomerase (RXN0-4301), EC 5.3.1.28
   Sedoheptulose7-phosphate => D-glycero-D-manno-heptose 7-phosphate  (system)
   Genes: diaA [WP_002918211.1] or lpcA [WP_004099149.1]

detoxification of reactive carbonyls in chloroplasts
1. methylglyoxal reductase (RXN0-4281)
   methylglyoxal + NADPH + H+ => acetol + NADP+  (system)
   Genes: WP_014837458.1 or WP_025105927.1 or WP_025106645.1 or WP_032692877.1 or WP_032749530.1

methylglyoxal degradation III
1. methylglyoxal reductase (RXN0-4281)
   methylglyoxal + NADPH + H+ => acetol + NADP+  (system)
   Genes: WP_014837458.1 or WP_025105927.1 or WP_025106645.1 or WP_032692877.1 or WP_032749530.1
2. L-1,2-propanediol dehydrogenase;L-1,2-propanediol reductase (RXN-8632)
   NAD+ + (S)-propane-1,2-diol <=> acetol + NADH + H+  (system)
   Genes: WP_014227433.1 or WP_014228365.1

flavin biosynthesis IV (mammalian)
1. riboflavin kinase (RIBOFLAVINKIN-RXN), EC 2.7.1.26
   ATP + riboflavin => ADP + FMN + H+  (system)
   Genes: WP_004098483.1
2. FAD synthetase;FMN adenylyltransferase (FADSYN-RXN), EC 2.7.7.2
   ATP + FMN + H+ => FAD + diphosphate  (system)
   Genes: WP_004098483.1

pyrimidine ribonucleosides salvage III
1. cytidine nucleosidase (RXN0-361), EC 3.2.2.3
   cytidine + H2O => cytosine + D-Ribose  (system)
   Genes: WP_025108499.1 or WP_047723847.1
2. cytosine deaminase (CYTDEAM-RXN), EC 3.5.4.1
   cytosine + H+ + H2O => ammonium + uracil  (system)
   Genes: WP_032751534.1 or WP_047724261.1

coumarins biosynthesis (engineered)
1. L-tyrosine 3-monooxygenase (RXN-14990)
   FADH2 + oxygen + L-tyrosine => FAD + L-dopa + H+ + H2O  (system)
   Genes: WP_004128599.1
   Evidence: PMID 21512819
2. 4-coumarate 3-monooxygenase (RXN-14988)
   4-coumarate + FADH2 + oxygen => trans-caffeate + FAD + H+ + H2O  (system)
   Genes: WP_004128599.1
   Evidence: PMID 22475509

methanol oxidation to carbon dioxide
1. formate dehydrogenase (RXN0-3281), EC 1.17.99.7
   an oxidized electron carrier + formate + H+ => CO2 + A(H2)  (system)
   Genes: WP_047723678.1 or WP_047723873.1 or WP_077598876.1 or WP_077598986.1

tRNA-uridine 2-thiolation (thermophilic bacteria)
1. cysteine desulfurase;L-cysteine:[protein cysteine] sulfurtransferase (RXN0-308)
   L-cysteine + -Cys- => L-alanine + C15812  (system)
   Genes: iscS [WP_004134936.1] or WP_047723368.1

tRNA-uridine 2-thiolation (mammalian mitochondria)
1. cysteine desulfurase;L-cysteine:[protein cysteine] sulfurtransferase (RXN0-308)
   L-cysteine + -Cys- => L-alanine + C15812  (system)
   Genes: iscS [WP_004134936.1] or WP_047723368.1

tRNA-uridine 2-thiolation (cytoplasmic)
1. cysteine desulfurase;L-cysteine:[protein cysteine] sulfurtransferase (RXN0-308)
   L-cysteine + -Cys- => L-alanine + C15812  (system)
   Genes: iscS [WP_004134936.1] or WP_047723368.1

L-alanine biosynthesis III
1. cysteine desulfurase;L-cysteine:[protein cysteine] sulfurtransferase (RXN0-308)
   L-cysteine + -Cys- => L-alanine + C15812  (system)
   Genes: iscS [WP_004134936.1] or WP_047723368.1

pyruvate fermentation to butanol I
1. butanal reductase;butanal reducatase;butanol dehydrogenase (ENZRXN-201-RXN), EC 1.1.1.2
   butan-1-ol + NADP+ <=> butan-1-al + NADPH + H+  (system)
   Genes: WP_014837210.1
2. acetyl-CoA C-acetyltransferase;acetoacetyl-CoA thiolase;acetyl-CoA acetyltransferase;acetoacetyl-CoA beta-ketothiolase (ACETYL-COA-ACETYLTRANSFER-RXN), EC 2.3.1.9
   2 acetyl-CoA <=> acetoacetyl-CoA + coenzyme A  (system)
   Genes: WP_047722943.1 or WP_047722958.1

unsaturated, even numbered fatty acid beta-oxidation
1. enoyl-CoA hydratase;(3S)-3-hydroxyacyl-CoA hydro-lyase;2-enoyl-CoA hydratase;Enoyl-CoA hydratase, mitochondrial (ENOYL-COA-HYDRAT-RXN), EC 4.2.1.17
   trans-2,3-dehydroacyl-CoA + H2O => (3S)-3-hydroxyacyl-CoA  (system)
   Genes: WP_042945760.1 or WP_047722749.1
2. 3-hydroxyacyl-CoA epimerase;3-hydroxybutyryl-CoA epimerase (OHBUTYRYL-COA-EPIM-RXN), EC 5.1.2.3
   D-3-HYDROXYACYL-COA <=> (3S)-3-hydroxyacyl-CoA  (system)
   Genes: WP_042945760.1 or WP_047722749.1

methyl ketone biosynthesis (engineered)
1. enoyl-CoA hydratase;(3S)-3-hydroxyacyl-CoA hydro-lyase;2-enoyl-CoA hydratase;Enoyl-CoA hydratase, mitochondrial (ENOYL-COA-HYDRAT-RXN), EC 4.2.1.17
   trans-2,3-dehydroacyl-CoA + H2O => (3S)-3-hydroxyacyl-CoA  (system)
   Genes: WP_042945760.1 or WP_047722749.1
2. 3-hydroxyacyl-CoA dehydrogenase;(S)-3-hydroxyacyl-CoA:NAD+ oxidoreductase;Hydroxyacyl-coenzyme A dehydrogenase, mitochondrial;3S-hydroxyacyl-CoA dehydrogenase;3-hydroxyacyl-CoA dehydrogenase type-2 (OHACYL-COA-DEHYDROG-RXN), EC 1.1.1.35
   (3S)-3-hydroxyacyl-CoA + NAD+ => 3-KETOACYL-COA + NADH + H+  (system)
   Genes: WP_042945760.1 or WP_047722749.1

taurine degradation IV
1. alpha-ketoglutarate-dependent taurine dioxygenase (RXN0-299), EC 1.14.11.17
   2-oxoglutarate + oxygen + taurine => CO2 + 2-aminoacetaldehyde + H+ + sulfite + succinate  (system)
   Genes: WP_025107203.1

fatty acid beta-oxidation III (unsaturated, odd number)
1. dodecenoyl-CoA D-isomerase;enoyl-CoA isomerase;d3,d2-Enoyl-CoA Isomerase;Delta3-cis-Delta2-trans-enoyl-CoA isomerase;3,2-trans-enoyl-CoA isomerase;Delta3,Delta2-enoyl-CoA isomerase;enoyl-CoA (cis)-(trans) isomerase (ENOYL-COA-DELTA-ISOM-RXN), EC 5.3.3.8
   CIS-DELTA3-ENOYL-COA <=> trans-2,3-dehydroacyl-CoA  (system)
   Genes: WP_042945760.1 or WP_047722749.1

two-component alkanesulfonate monooxygenase
1. alkanesulfonate monooxygenase (RXN0-280), EC 1.14.14.5
   Alkanesulfonates + FMNH2 + oxygen => Aldehydes + FMN + 2 H+ + sulfite + H2O  (system)
   Genes: WP_014229688.1
2. FMN reductase (NADPH) (RXN-12444), EC 1.5.1.38
   FMN + NADPH + 2 H+ => FMNH2 + NADP+  (system)
   Genes: WP_009653287.1

dTDP-D-ravidosamine and dTDP-4-acetyl-D-ravidosamine biosynthesis
1. glucose-1-phosphate thymidylyltransferase;dTDP-glucose pyrophosphorylase (DTDPGLUCOSEPP-RXN), EC 2.7.7.24
   alpha-D-glucopyranose 1-phosphate + H+ + dTTP => dTDP-alpha-D-glucose + diphosphate  (system)
   Genes: WP_004122480.1 or WP_032747344.1
2. dTDP-glucose 4,6-dehydratase;dTDP-D-glucose 4,6-dehydratase;dTDP-glucose-4,6-dehydratase (DTDPGLUCDEHYDRAT-RXN), EC 4.2.1.46
   dTDP-alpha-D-glucose => dTDP-4-dehydro-6-deoxy-alpha-D-glucopyranose + H2O  (system)
   Genes: WP_032747342.1 or WP_047723320.1

dTDP-beta-L-digitoxose biosynthesis
1. glucose-1-phosphate thymidylyltransferase;dTDP-glucose pyrophosphorylase (DTDPGLUCOSEPP-RXN), EC 2.7.7.24
   alpha-D-glucopyranose 1-phosphate + H+ + dTTP => dTDP-alpha-D-glucose + diphosphate  (system)
   Genes: WP_004122480.1 or WP_032747344.1
2. dTDP-glucose 4,6-dehydratase;dTDP-D-glucose 4,6-dehydratase;dTDP-glucose-4,6-dehydratase (DTDPGLUCDEHYDRAT-RXN), EC 4.2.1.46
   dTDP-alpha-D-glucose => dTDP-4-dehydro-6-deoxy-alpha-D-glucopyranose + H2O  (system)
   Genes: WP_032747342.1 or WP_047723320.1

dTDP-D-forosamine biosynthesis
1. glucose-1-phosphate thymidylyltransferase;dTDP-glucose pyrophosphorylase (DTDPGLUCOSEPP-RXN), EC 2.7.7.24
   alpha-D-glucopyranose 1-phosphate + H+ + dTTP => dTDP-alpha-D-glucose + diphosphate  (system)
   Genes: WP_004122480.1 or WP_032747344.1
2. dTDP-glucose 4,6-dehydratase;dTDP-D-glucose 4,6-dehydratase;dTDP-glucose-4,6-dehydratase (DTDPGLUCDEHYDRAT-RXN), EC 4.2.1.46
   dTDP-alpha-D-glucose => dTDP-4-dehydro-6-deoxy-alpha-D-glucopyranose + H2O  (system)
   Genes: WP_032747342.1 or WP_047723320.1

dTDP-L-olivose biosynthesis
1. glucose-1-phosphate thymidylyltransferase;dTDP-glucose pyrophosphorylase (DTDPGLUCOSEPP-RXN), EC 2.7.7.24
   alpha-D-glucopyranose 1-phosphate + H+ + dTTP => dTDP-alpha-D-glucose + diphosphate  (system)
   Genes: WP_004122480.1 or WP_032747344.1
2. dTDP-glucose 4,6-dehydratase;dTDP-D-glucose 4,6-dehydratase;dTDP-glucose-4,6-dehydratase (DTDPGLUCDEHYDRAT-RXN), EC 4.2.1.46
   dTDP-alpha-D-glucose => dTDP-4-dehydro-6-deoxy-alpha-D-glucopyranose + H2O  (system)
   Genes: WP_032747342.1 or WP_047723320.1

dTDP-L-megosamine biosynthesis
1. glucose-1-phosphate thymidylyltransferase;dTDP-glucose pyrophosphorylase (DTDPGLUCOSEPP-RXN), EC 2.7.7.24
   alpha-D-glucopyranose 1-phosphate + H+ + dTTP => dTDP-alpha-D-glucose + diphosphate  (system)
   Genes: WP_004122480.1 or WP_032747344.1
2. dTDP-glucose 4,6-dehydratase;dTDP-D-glucose 4,6-dehydratase;dTDP-glucose-4,6-dehydratase (DTDPGLUCDEHYDRAT-RXN), EC 4.2.1.46
   dTDP-alpha-D-glucose => dTDP-4-dehydro-6-deoxy-alpha-D-glucopyranose + H2O  (system)
   Genes: WP_032747342.1 or WP_047723320.1

dTDP-beta-L-4-epi-vancosamine biosynthesis
1. glucose-1-phosphate thymidylyltransferase;dTDP-glucose pyrophosphorylase (DTDPGLUCOSEPP-RXN), EC 2.7.7.24
   alpha-D-glucopyranose 1-phosphate + H+ + dTTP => dTDP-alpha-D-glucose + diphosphate  (system)
   Genes: WP_004122480.1 or WP_032747344.1
2. dTDP-glucose 4,6-dehydratase;dTDP-D-glucose 4,6-dehydratase;dTDP-glucose-4,6-dehydratase (DTDPGLUCDEHYDRAT-RXN), EC 4.2.1.46
   dTDP-alpha-D-glucose => dTDP-4-dehydro-6-deoxy-alpha-D-glucopyranose + H2O  (system)
   Genes: WP_032747342.1 or WP_047723320.1

dTDP-D-desosamine biosynthesis
1. glucose-1-phosphate thymidylyltransferase;dTDP-glucose pyrophosphorylase (DTDPGLUCOSEPP-RXN), EC 2.7.7.24
   alpha-D-glucopyranose 1-phosphate + H+ + dTTP => dTDP-alpha-D-glucose + diphosphate  (system)
   Genes: WP_004122480.1 or WP_032747344.1
2. dTDP-glucose 4,6-dehydratase;dTDP-D-glucose 4,6-dehydratase;dTDP-glucose-4,6-dehydratase (DTDPGLUCDEHYDRAT-RXN), EC 4.2.1.46
   dTDP-alpha-D-glucose => dTDP-4-dehydro-6-deoxy-alpha-D-glucopyranose + H2O  (system)
   Genes: WP_032747342.1 or WP_047723320.1

dTDP-6-deoxy-alpha-D-allose biosynthesis
1. glucose-1-phosphate thymidylyltransferase;dTDP-glucose pyrophosphorylase (DTDPGLUCOSEPP-RXN), EC 2.7.7.24
   alpha-D-glucopyranose 1-phosphate + H+ + dTTP => dTDP-alpha-D-glucose + diphosphate  (system)
   Genes: WP_004122480.1 or WP_032747344.1
2. dTDP-glucose 4,6-dehydratase;dTDP-D-glucose 4,6-dehydratase;dTDP-glucose-4,6-dehydratase (DTDPGLUCDEHYDRAT-RXN), EC 4.2.1.46
   dTDP-alpha-D-glucose => dTDP-4-dehydro-6-deoxy-alpha-D-glucopyranose + H2O  (system)
   Genes: WP_032747342.1 or WP_047723320.1

dTDP-alpha-D-mycaminose biosynthesis
1. glucose-1-phosphate thymidylyltransferase;dTDP-glucose pyrophosphorylase (DTDPGLUCOSEPP-RXN), EC 2.7.7.24
   alpha-D-glucopyranose 1-phosphate + H+ + dTTP => dTDP-alpha-D-glucose + diphosphate  (system)
   Genes: WP_004122480.1 or WP_032747344.1
2. dTDP-glucose 4,6-dehydratase;dTDP-D-glucose 4,6-dehydratase;dTDP-glucose-4,6-dehydratase (DTDPGLUCDEHYDRAT-RXN), EC 4.2.1.46
   dTDP-alpha-D-glucose => dTDP-4-dehydro-6-deoxy-alpha-D-glucopyranose + H2O  (system)
   Genes: WP_032747342.1 or WP_047723320.1

dTDP-3-acetamido-3,6-dideoxy-alpha-D-glucose biosynthesis
1. glucose-1-phosphate thymidylyltransferase;dTDP-glucose pyrophosphorylase (DTDPGLUCOSEPP-RXN), EC 2.7.7.24
   alpha-D-glucopyranose 1-phosphate + H+ + dTTP => dTDP-alpha-D-glucose + diphosphate  (system)
   Genes: WP_004122480.1 or WP_032747344.1
2. dTDP-glucose 4,6-dehydratase;dTDP-D-glucose 4,6-dehydratase;dTDP-glucose-4,6-dehydratase (DTDPGLUCDEHYDRAT-RXN), EC 4.2.1.46
   dTDP-alpha-D-glucose => dTDP-4-dehydro-6-deoxy-alpha-D-glucopyranose + H2O  (system)
   Genes: WP_032747342.1 or WP_047723320.1

dTDP-N-acetylviosamine biosynthesis
1. glucose-1-phosphate thymidylyltransferase;dTDP-glucose pyrophosphorylase (DTDPGLUCOSEPP-RXN), EC 2.7.7.24
   alpha-D-glucopyranose 1-phosphate + H+ + dTTP => dTDP-alpha-D-glucose + diphosphate  (system)
   Genes: WP_004122480.1 or WP_032747344.1
2. dTDP-glucose 4,6-dehydratase;dTDP-D-glucose 4,6-dehydratase;dTDP-glucose-4,6-dehydratase (DTDPGLUCDEHYDRAT-RXN), EC 4.2.1.46
   dTDP-alpha-D-glucose => dTDP-4-dehydro-6-deoxy-alpha-D-glucopyranose + H2O  (system)
   Genes: WP_032747342.1 or WP_047723320.1